Pathway: Fluorobenzoate degradation - Beijerinckiaceae bacterium MG08
KEGG pathway bbai00364
Organism: Beijerinckiaceae bacterium MG08 (Prokaryotes > Bacteria > Alphaproteobacteria > unclassified Beijerinckiaceae)
The steps and any description are KEGG's general ones. This genome's genes are matched to them by orthology.
Only part of this genome's gene assignments is listed here.
Class: Metabolism > Xenobiotics biodegradation and metabolism

Reactions:
* 5-Fluoromuconolactone => 2-Maleylacetate. 5-Fluoromuconolactone + H2O <=> 2-Maleylacetate + Hydrofluoric acid (R08120, EC 3.1.1.45). Catalysed by carboxymethylenebutenolidase: CU048_02445.
* 4-Fluoromuconolactone => 2-Maleylacetate. 4-Fluoromuconolactone + H2O <=> 2-Maleylacetate + Hydrofluoric acid (R08121, EC 3.1.1.45). Catalysed by carboxymethylenebutenolidase: CU048_02445.
